De Novo Triacylglycerol Biosynthesis TG(18:0/18:3(6Z,9Z,12Z)/18:2(9Z,12Z)) (SMP0152398)

Organism: Bos taurus
Category: Metabolite Pathway / Metabolic
Propagated by homology from SMP0018612

Summary:
A triglyceride (TG, triacylglycerol, TAG, or triacylglyceride) is an ester derived from glycerol and three fatty acids. Triglycerides are the main constituents of body fat in humans and other animals, as well as vegetable fat. They are also present in the blood to enable the bidirectional transference of adipose fat and blood glucose from the liver, and are a major component of human skin oils. (Wikipedia) De novo biosynthesis of triglycerides is also known as the phosphatidic acid pathway, and it is mainly associated with the liver and adipose tissue. All membrane-localized enzymes are coloured dark green in the image. First, dihydroxyacetone phosphate (or glycerone phosphate) from glycolysis is used by the cytosolic enzyme glycerol-3-phosphate dehydrogenase [NAD(+)] to synthesize sn-glycerol 3-phosphate. Second, the mitochondrial outer membrane enzyme glycerol-3-phosphate acyltransferase esterifies an acyl-group to the sn-1 position of sn-glycerol 3-phosphate to form 1-acyl-sn-glycerol 3-phosphate (lysophosphatidic acid or LPA). The next three steps are localized to the endoplasmic reticulum membrane. The enzyme 1-acyl-sn-glycerol-3-phosphate acyltransferase converts LPA into phosphatidic acid (1,2-diacyl-sn-glycerol 3-phosphate) by esterifying an acyl-group to the sn-2 position of the glycerol backbone. Next, magnesium-dependent phosphatidate phosphatase catalyzes the conversion of phosphatidic acid into diacylglycerol. Last, the enzyme diacylglycerol O-acyltransferase synthesizes triacylglycerol from diacylglycerol and a fatty acyl-CoA.

Proteins:
Glycerol-3-phosphate dehydrogenase [NAD(+)], cytoplasmic (GPD1, Q5EA88)

Metabolites:
Coenzyme A; DG(18:0/18:3(6Z,9Z,12Z)/0:0); Dihydroxyacetone phosphate; Glycerol 3-phosphate; Hydrogen Ion; Linoleoyl-CoA; LysoPA(18:0/0:0); NAD; NADH; PA(18:0/18:3(6Z,9Z,12Z)); Phosphate; Stearoyl-CoA; TG(18:0/18:3(6Z,9Z,12Z)/18:2(9Z,12Z)); Water; γ-Linolenoyl-CoA

Reactions among these elements:
1. Dihydroxyacetone phosphate + NADH => Glycerol 3-phosphate + NAD; enzyme: Glycerol-3-phosphate dehydrogenase [NAD(+)], cytoplasmic (GPD1)
2. Stearoyl-CoA + Glycerol 3-phosphate => Coenzyme A + LysoPA(18:0/0:0); enzyme: Glycerol-3-phosphate acyltransferase (GNPAT), glycerol-3-phosphate acyltransferase
3. LysoPA(18:0/0:0) + γ-Linolenoyl-CoA => Coenzyme A + PA(18:0/18:3(6Z,9Z,12Z)); enzyme: 1-Acyl-sn-glycerol-3-phosphate acyltransferase (AGPAT1)
4. PA(18:0/18:3(6Z,9Z,12Z)) + Water => DG(18:0/18:3(6Z,9Z,12Z)/0:0) + Phosphate; enzyme: Phosphatidate phosphatase
5. DG(18:0/18:3(6Z,9Z,12Z)/0:0) + Linoleoyl-CoA => TG(18:0/18:3(6Z,9Z,12Z)/18:2(9Z,12Z)) + Coenzyme A; enzyme: Diacylglycerol O-acyltransferase

References:
PMID 16305752, PMID 16276094, PMID 11860120, PMID 19393038, PMID 11827942, PMID 12077321